A KEGG organism pathway
Organism: Pasteurella multocida subsp. multocida HN06 (Prokaryotes > Bacteria > other Gammaproteobacteria > Pasteurella)
The steps and any description are KEGG's general ones. This genome's genes are matched to them by orthology.

Interactions and regulation (reference wiring, genes placed by orthology)
Key: -> activation, -| inhibition, => induced expression, =| repressed expression, --- binding, -+- dissociation, ..> indirect effect, -/- lost interaction, ... state change.
qseC -> qseB (phosphorylation)
PMCN06_0174 [luxS] is linked to R-THMF (relation type not given)
R-THMF is linked to lsrR (relation type not given)
lsrR =| lsrA; lsrB; lsrC; lsrD; PMCN06_1943 [lsrF]; lsrG; lsrK; lsrR

Genes
PMCN06_0174: S-ribosylhomocysteinase [K07173; EC 4.4.1.21]
hfq (PMCN06_0983): RNA-binding protein Hfq [K03666]
trpE (PMCN06_0614): anthranilate synthase component I [K01657; EC 4.1.3.27]
trpG (PMCN06_0613): anthranilate synthase component II [K01658; EC 4.1.3.27]
aroF (PMCN06_0593): phospho-2-dehydro-3-deoxyheptonate aldolase [K01626; EC 2.5.1.54]
aroF (PMCN06_0725): phospho-2-dehydro-3-deoxyheptonate aldolase [K01626; EC 2.5.1.54]
qseC (PMCN06_1082): sensor histidine kinase QseC [K07645; EC 2.7.13.3]
qseB (PMCN06_1083): transcriptional regulatory protein QseB [K07666]
lsrB (PMCN06_1942): autoinducer 2-binding protein lsrB [K10555]
lsrC (PMCN06_1940): autoinducer 2 import system permease protein lsrC [K10556]
lsrD (PMCN06_1941): autoinducer 2 import system permease protein lsrD [K10557]
lsrA (PMCN06_1939): autoinducer 2 import ATP-binding protein lsrA [K10558]
lsrK (PMCN06_1937): autoinducer 2 kinase lsrK [K11216; EC 2.7.1.189]
lsrR (PMCN06_1938): transcriptional regulator lsrR [K11531]
PMCN06_1943: aldolase [K08321; EC 2.3.1.245]
lsrG (PMCN06_1944): autoinducer-2 (AI-2) modifying protein LsrG [K11530; EC 5.3.1.32]
PMCN06_1897: putative ABC transporter solute-binding protein [K02055]
PMCN06_1898: binding-protein-dependent transport systems inner membrane component [K02053]
potB (PMCN06_1899): PotB protein [K02054]
potA (PMCN06_1900): MalK protein [K02052]
fadD (PMCN06_0308): long-chain acyl--CoA synthetase [K01897; EC 6.2.1.3]
fadD (PMCN06_0766): long-chain-fatty-acid--CoA ligase [K01897; EC 6.2.1.3]
crp (PMCN06_0005): cAMP-regulatory protein [K10914]
ribA (PMCN06_0739): GTP cyclohydrolase II [K01497; EC 3.5.4.25]
ribD (PMCN06_0813): riboflavin biosynthesis protein RibD [K11752; EC 3.5.4.26, 1.1.1.193]
PMCN06_1481: hypothetical protein [K09936]
oppA (PMCN06_1461): oligopeptide ABC superfamily ATP binding cassette transporter, binding protein [K15580]
oppB (PMCN06_1462): oligopeptide transporter permease [K15581]
oppC (PMCN06_1463): oligopeptide ABC superfamily ATP binding cassette transporter, permease protein [K15582]
oppD (PMCN06_1464): oligopeptide transporter ATP-binding component [K15583]
oppF (PMCN06_1465): GTPase EngB [K10823]
PMCN06_0740: oligopeptide ABC superfamily ATP binding cassette transporter, binding protein [K02035]
yidC (PMCN06_2298): putative inner membrane protein translocase component YidC [K03217]
secE (PMCN06_2026): preprotein translocase subunit SecE [K03073]
secG (PMCN06_1091): preprotein translocase subunit SecG [K03075]
secY (PMCN06_1652): preprotein translocase subunit SecY [K03076]
yajC (PMCN06_1068): preprotein translocase subunit YajC [K03210]
secA (PMCN06_2244): preprotein translocase subunit SecA [K03070; EC 7.4.2.8]
ftsY (PMCN06_1786): cell division protein FtsY [K03110]
secB (PMCN06_1691): preprotein translocase subunit SecB [K03071]
ffh (PMCN06_2280): signal recognition particle protein [K03106; EC 3.6.5.4]

Compounds on the reference map, across all species
Oxygen; Orthophosphate; Sulfate; Succinate semialdehyde; 4-Aminobutanoate; L-Noradrenaline; L-Adrenaline; L-Fucose; N-Butyryl-L-homoserine lactone; N-(3-Oxooctanoyl)homoserine lactone; N-Heptanoylhomoserine lactone; N-(3-Hydroxy-7-cis-tetradecenoyl)homoserine lactone; 2-Heptyl-3-hydroxy-quinolone; AI-2; 3',5'-Cyclic diGMP; CAI-1; N-Acyl-L-homoserine lactone; cis-11-Methyl-2-dodecenoic acid; 2-Heptyl-4(1H)-quinolone; N-(4-Coumaroyl)-L-homoserine lactone; (4S)-4-Hydroxy-5-phosphooxypentane-2,3-dione; N-(3-Hydroxybutanoyl)-L-homoserine lactone; N-Hexanoyl-L-homoserine lactone; N-(3-Oxohexanoyl)-L-homoserine lactone; N-Octanoyl-L-homoserine lactone; N-3-Hydroxyoctanoyl-L-homoserine lactone; N-3-Oxo-dodecanoyl-L-homoserine lactone; cis-2-Dodecenoic acid; AIP-1; CSP; CSP; Blp; SHP2; SHP3; cCF10; iCF10; cAD1; iAD1; ComX pheromone; PhrA pentapeptide; PhrC pentapeptide; PhrE pentapeptide; PhrF pentapeptide; PhrG pentapeptide; PhrH pentapeptide; PhrK pentapeptide; NprX peptide; PapR peptide; AIP-2; AIP-3; AIP-4; AgrD peptide; AgrD1 peptide; GBAP; R-THMF

The pathway described above: Quorum sensing - Pasteurella multocida subsp. multocida HN06
KEGG pathway pmv02024
Class: Cellular Processes > Cellular community - prokaryotes

Quorum sensing (QS) is a regulatory system that allows bacteria to share information about cell density and adjust gene expression accordingly. All QS bacteria produce and release chemical signal molecules called autoinducers (AIs) that increase in concentration as a function of cell density. The most commonly studied AIs belong to one of the following three categories: acylated homoserine lactones, also referred to as AI-1, used by Gram-negative bacteria; peptide signals, used by Gram-positive bacteria; and AI-2, used by both Gram-negative and Gram-positive bacteria. QS can be divided into at least 4 steps: production of AIs by the bacterial cell; release of AIs, either actively or passively, into the surrounding environment; recognition of AIs by specific receptors; and leading to changes in gene regulation once they exceed a threshold concentration. The processes controlled by QS include virulence, competence, conjugation, antibiotic production, motility, sporulation, and biofilm formation.
